Reactions with no subsystem in Limosilactobacillus mucosae DSM 13345 (part 2 of 2)
Subsystem of Lactobacillus mucosae DSM 13345 (Tjmoutinho/Lactobacillus), a genome-scale metabolic model of Limosilactobacillus mucosae DSM 13345. It holds 318 reactions and 209 genes.

155. 11-methyl-dodecanoyl-ACP:malonyl-[acyl-carrier-protein] C-acyltransferase (decarboxylating) (rxn05400_c), EC 2.3.1.0
   Malonyl-acyl-carrierprotein- + 11-methyl-dodecanoyl-ACP => CO2 + ACP + 13-methyl-3-oxo-tetra-decanoyl-ACP  (cytosol)
   Genes: 1423771_._3_._peg_._69 and 1423771_._3_._peg_._73

156. 13-methyl-3-oxo-tetra-decanoyl-ACP:NADP+ oxidoreductase (rxn05401_c), EC 1.1.1.0
   NADPH + H+ + 13-methyl-3-oxo-tetra-decanoyl-ACP => NADP + 13-methyl-3-hydroxy-tetra-decanoyl-ACP  (cytosol)

157. 13-methyl-3-hydroxy-tetra-decanoyl-ACP hydro-lyase (rxn05402_c), EC 4.2.1.0
   13-methyl-3-hydroxy-tetra-decanoyl-ACP => H2O + 13-methyl-trans-tetra-dec-2-enoyl-ACP  (cytosol)

158. 13-methyl-trans-tetra-dec-2-enoyl-ACP:NAD+ oxidoreductase (A-specific) (rxn05443_c), EC 1.3.1.0
   NADH + H+ + 13-methyl-trans-tetra-dec-2-enoyl-ACP => NAD + 13-methyl-tetra-decanoyl-ACP  (cytosol)
   Genes: 1423771_._3_._peg_._79

159. 13-methyl-tetra-decanoyl-ACP:malonyl-[acyl-carrier-protein] C-acyltransferase (decarboxylating) (rxn05404_c), EC 2.3.1.0
   Malonyl-acyl-carrierprotein- + 13-methyl-tetra-decanoyl-ACP => CO2 + ACP + 15-methyl-3-oxo-hexa-decanoyl-ACP  (cytosol)
   Genes: 1423771_._3_._peg_._69 and 1423771_._3_._peg_._73

160. 15-methyl-3-oxo-hexa-decanoyl-ACP:NADP+ oxidoreductase (rxn05405_c), EC 1.1.1.0
   NADPH + H+ + 15-methyl-3-oxo-hexa-decanoyl-ACP => NADP + 15-methyl-3-hydroxy-hexa-decanoyl-ACP  (cytosol)

161. 15-methyl-3-hydroxy-hexa-decanoyl-ACP hydro-lyase (rxn05406_c), EC 4.2.1.0
   15-methyl-3-hydroxy-hexa-decanoyl-ACP => H2O + 15-methyl-trans-hexa-dec-2-enoyl-ACP  (cytosol)

162. 15-methyl-trans-hexa-dec-2-enoyl-ACP:NAD+ oxidoreductase (A-specific) (rxn05444_c), EC 1.3.1.0
   NADH + H+ + 15-methyl-trans-hexa-dec-2-enoyl-ACP => NAD + 15-methyl-hexa-decanoyl-ACP  (cytosol)
   Genes: 1423771_._3_._peg_._79

163. 4-methyl-3-oxo-hexanoyl-ACP:NADP+ oxidoreductase (rxn05360_c), EC 1.1.1.0
   NADPH + H+ + 4-methyl-3-oxo-hexanoyl-ACP => NADP + 4-methyl-3-hydroxy-hexanoyl-ACP  (cytosol)

164. 4-methyl-3-hydroxy-hexanoyl-ACP hydro-lyase (rxn05361_c), EC 4.2.1.0
   4-methyl-3-hydroxy-hexanoyl-ACP => H2O + 4-methyl-trans-hex-2-enoyl-ACP  (cytosol)

165. 4-methyl-trans-hex-2-enoyl-ACP:NAD+ oxidoreductase (A-specific) (rxn05433_c), EC 1.3.1.0
   NADH + H+ + 4-methyl-trans-hex-2-enoyl-ACP => NAD + 4-methyl-hexanoyl-ACP  (cytosol)
   Genes: 1423771_._3_._peg_._79

166. 4-methyl-hexanoyl-ACP:malonyl-[acyl-carrier-protein] C-acyltransferase (decarboxylating) (rxn05363_c), EC 2.3.1.0
   Malonyl-acyl-carrierprotein- + 4-methyl-hexanoyl-ACP => CO2 + ACP + 6-methyl-3-oxo-octanoyl-ACP  (cytosol)
   Genes: 1423771_._3_._peg_._69 and 1423771_._3_._peg_._73

167. 6-methyl-3-oxo-octanoyl-ACP:NADP+ oxidoreductase (rxn05364_c), EC 1.1.1.0
   NADPH + H+ + 6-methyl-3-oxo-octanoyl-ACP => NADP + 6-methyl-3-hydroxy-octanoyl-ACP  (cytosol)

168. 6-methyl-3-hydroxy-octanoyl-ACP hydro-lyase (rxn05365_c), EC 4.2.1.0
   6-methyl-3-hydroxy-octanoyl-ACP => H2O + 6-methyl-trans-oct-2-enoyl-ACP  (cytosol)

169. 6-methyl-trans-oct-2-enoyl-ACP:NAD+ oxidoreductase (A-specific) (rxn05434_c), EC 1.3.1.0
   NADH + H+ + 6-methyl-trans-oct-2-enoyl-ACP => NAD + 6-methyl-octanoyl-ACP  (cytosol)
   Genes: 1423771_._3_._peg_._79

170. 6-methyl-octanoyl-ACP:malonyl-[acyl-carrier-protein] C-acyltransferase (decarboxylating) (rxn05367_c), EC 2.3.1.0
   Malonyl-acyl-carrierprotein- + 6-methyl-octanoyl-ACP => CO2 + ACP + 8-methyl-3-oxo-decanoyl-ACP  (cytosol)
   Genes: 1423771_._3_._peg_._69 and 1423771_._3_._peg_._73

171. 8-methyl-3-oxo-decanoyl-ACP:NADP+ oxidoreductase (rxn05368_c), EC 1.1.1.0
   NADPH + H+ + 8-methyl-3-oxo-decanoyl-ACP => NADP + 8-methyl-3-hydroxy-decanoyl-ACP  (cytosol)

172. 8-methyl-3-hydroxy-decanoyl-ACP hydro-lyase (rxn05369_c), EC 4.2.1.0
   8-methyl-3-hydroxy-decanoyl-ACP => H2O + 8-methyl-trans-dec-2-enoyl-ACP  (cytosol)

173. 8-methyl-trans-dec-2-enoyl-ACP:NAD+ oxidoreductase (A-specific) (rxn05435_c), EC 1.3.1.0
   NADH + H+ + 8-methyl-trans-dec-2-enoyl-ACP => NAD + 8-methyl-decanoyl-ACP  (cytosol)
   Genes: 1423771_._3_._peg_._79

174. 8-methyl-decanoyl-ACP:malonyl-[acyl-carrier-protein] C-acyltransferase (decarboxylating) (rxn05371_c), EC 2.3.1.0
   Malonyl-acyl-carrierprotein- + 8-methyl-decanoyl-ACP => CO2 + ACP + 10-methyl-3-oxo-dodecanoyl-ACP  (cytosol)
   Genes: 1423771_._3_._peg_._69 and 1423771_._3_._peg_._73

175. 10-methyl-3-oxo-dodecanoyl-ACP:NADP+ oxidoreductase (rxn05372_c), EC 1.1.1.0
   NADPH + H+ + 10-methyl-3-oxo-dodecanoyl-ACP => NADP + 10-methyl-3-hydroxy-dodecanoyl-ACP  (cytosol)

176. 10-methyl-3-hydroxy-dodecanoyl-ACP hydro-lyase (rxn05373_c), EC 4.2.1.0
   10-methyl-3-hydroxy-dodecanoyl-ACP => H2O + 10-methyl-trans-dodec-2-enoyl-ACP  (cytosol)

177. 10-methyl-trans-dodec-2-enoyl-ACP:NAD+ oxidoreductase (A-specific) (rxn05436_c), EC 1.3.1.0
   NADH + H+ + 10-methyl-trans-dodec-2-enoyl-ACP => NAD + 10-methyl-dodecanoyl-ACP  (cytosol)
   Genes: 1423771_._3_._peg_._79

178. 10-methyl-dodecanoyl-ACP:malonyl-[acyl-carrier-protein] C-acyltransferase (decarboxylating) (rxn05375_c), EC 2.3.1.0
   Malonyl-acyl-carrierprotein- + 10-methyl-dodecanoyl-ACP => CO2 + ACP + 12-methyl-3-oxo-tetra-decanoyl-ACP  (cytosol)
   Genes: 1423771_._3_._peg_._69 and 1423771_._3_._peg_._73

179. 12-methyl-3-oxo-tetra-decanoyl-ACP:NADP+ oxidoreductase (rxn05376_c), EC 1.1.1.0
   NADPH + H+ + 12-methyl-3-oxo-tetra-decanoyl-ACP => NADP + 12-methyl-3-hydroxy-tetra-decanoyl-ACP  (cytosol)

180. 12-methyl-3-hydroxy-tetra-decanoyl-ACP hydro-lyase (rxn05377_c), EC 4.2.1.0
   12-methyl-3-hydroxy-tetra-decanoyl-ACP => H2O + 12-methyl-trans-tetra-dec-2-enoyl-ACP  (cytosol)

181. 12-methyl-trans-tetra-dec-2-enoyl-ACP:NAD+ oxidoreductase (A-specific) (rxn05437_c), EC 1.3.1.0
   NADH + H+ + 12-methyl-trans-tetra-dec-2-enoyl-ACP => NAD + 12-methyl-tetra-decanoyl-ACP  (cytosol)
   Genes: 1423771_._3_._peg_._79

182. 12-methyl-tetra-decanoyl-ACP:malonyl-[acyl-carrier-protein] C-acyltransferase (decarboxylating) (rxn05379_c), EC 2.3.1.0
   Malonyl-acyl-carrierprotein- + 12-methyl-tetra-decanoyl-ACP => CO2 + ACP + 14-methyl-3-oxo-hexa-decanoyl-ACP  (cytosol)
   Genes: 1423771_._3_._peg_._69 and 1423771_._3_._peg_._73

183. 14-methyl-3-oxo-hexa-decanoyl-ACP:NADP+ oxidoreductase (rxn05380_c), EC 1.1.1.0
   NADPH + H+ + 14-methyl-3-oxo-hexa-decanoyl-ACP => NADP + 14-methyl-3-hydroxy-hexa-decanoyl-ACP  (cytosol)

184. 14-methyl-3-hydroxy-hexa-decanoyl-ACP hydro-lyase (rxn05381_c), EC 4.2.1.0
   14-methyl-3-hydroxy-hexa-decanoyl-ACP => H2O + 14-methyl-trans-hexa-dec-2-enoyl-ACP  (cytosol)

185. 14-methyl-trans-hexa-dec-2-enoyl-ACP:NAD+ oxidoreductase (A-specific) (rxn05438_c), EC 1.3.1.0
   NADH + H+ + 14-methyl-trans-hexa-dec-2-enoyl-ACP => NAD + 14-methyl-hexa-decanoyl-ACP  (cytosol)
   Genes: 1423771_._3_._peg_._79

186. DNA replication (rxn13783_c)
   => DNA replication  (cytosol)
   Genes: (1423771_._3_._peg_._1458 or 1423771_._3_._peg_._390) and 1423771_._3_._peg_._1029 and 1423771_._3_._peg_._1330 and 1423771_._3_._peg_._1335 and 1423771_._3_._peg_._1336 and 1423771_._3_._peg_._1345 and 1423771_._3_._peg_._1630 and 1423771_._3_._peg_._1631 and 1423771_._3_._peg_._1635 and 1423771_._3_._peg_._1801 and 1423771_._3_._peg_._324 and 1423771_._3_._peg_._392 and 1423771_._3_._peg_._393 and 1423771_._3_._peg_._396 and 1423771_._3_._peg_._397 and 1423771_._3_._peg_._50 and 1423771_._3_._peg_._56 and 1423771_._3_._peg_._675 and 1423771_._3_._peg_._690

187. ATP:guanidinoethyyl-methyl-phosphate phosphotransferase (rxn03046_c), EC 2.7.3.7
   ATP + Guanidinoethyl methyl phosphate <=> ADP + H+ + N'-Phosphoguanidinoethyl methyl phosphate  (cytosol)
   Genes: 1423771_._3_._peg_._61

188. ATP:D-ribose-5-phosphate 1-phosphotransferase (rxn00771_c), EC 2.7.1.18
   ATP + H+ + ribose-5-phosphate <=> ADP + Ribose 1,5-bisphosphate  (cytosol)
   Genes: 1423771_._3_._peg_._1486

189. isopentadecanoyl-lipoteichoic acid synthesis (n=24), linked, glucose substituted (rxn10304_c), EC 2.4.1.52
   24 UDP-glucose + Isopentadecanoyllipoteichoic acid (n=24), linked, unsubstituted <=> 24 UDP + Isopentadecanoyllipoteichoic acid (n=24), linked, glucose substituted  (cytosol)
   Genes: 1423771_._3_._peg_._1945

190. Deoxylimonate A-ring-lactonohydrolase (rxn06488_c), EC 3.1.1.46
   H2O + Deoxylimonate <=> H+ + Deoxylimononic acid D-ring-lactone  (cytosol)
   Genes: 1423771_._3_._peg_._1329

191. isohexadecanoyl-phosphatidate cytidylyltransferase (rxn10225_c), EC 2.7.7.41
   CTP + 1,2-diisohexadecanoyl-sn-glycerol 3-phosphate <=> PPi + H+ + CDP-1,2-diisohexadecanoylglycerol  (cytosol)
   Genes: 1423771_._3_._peg_._615

192. rxn03463 (rxn03463_c), EC 2.4.99.8
   CMP-N-acetylneuraminate + GT1a <=> CMP + H+ + GQ1  (cytosol)
   Genes: 1423771_._3_._peg_._1870

193. Acylneuraminyl hydrolase (rxn03465_c), EC 3.2.1.18
   Neu5Ac + GT1b <=> H2O + GQ1  (cytosol)
   Genes: 1423771_._3_._peg_._1175

194. Lactose galactohydrolase (rxn00816_c), EC 3.2.1.108, 3.2.1.23
   H2O + LACT <=> D-Glucose + Galactose  (cytosol)
   Genes: 1423771_._3_._peg_._15 or (1423771_._3_._peg_._1163 or 1423771_._3_._peg_._143) or 1423771_._3_._peg_._16 or (1423771_._3_._peg_._1163 or 1423771_._3_._peg_._143)

195. Maltodextrin glucosidase (maltopentaose) (rxn08934_c)
   H2O + Maltopentaose <=> D-Glucose + Maltotetraose  (cytosol)
   Genes: 1423771_._3_._peg_._1592

196. D-Glucose-1-phosphate:D-glucose-1-phosphate 6-phosphotransferase (rxn00013_c), EC 2.7.1.41
   2 H+ + 2 Glucose-1-phosphate <=> D-Glucose + D-glucose-1,6-biphosphate  (cytosol)
   Genes: 1423771_._3_._peg_._780

197. Maltodextrin glucosidase (maltohexaose) (rxn08935_c)
   H2O + Maltohexaose <=> D-Glucose + Maltopentaose  (cytosol)
   Genes: 1423771_._3_._peg_._1592

198. Maltodextrin glucosidase (maltotetraose) (rxn08933_c)
   H2O + Maltotetraose <=> D-Glucose + Amylotriose  (cytosol)
   Genes: 1423771_._3_._peg_._1592

199. D-glucose aldose-ketose-isomerase (rxn00223_c), EC 5.3.1.5
   D-Glucose <=> D-Fructose  (cytosol)
   Genes: 1423771_._3_._peg_._178 or 1423771_._3_._peg_._1170

200. ATP:D-fructose 6-phosphotransferase (rxn00547_c), EC 2.7.1.1, 2.7.1.4
   ATP + D-Fructose <=> ADP + H+ + D-fructose-6-phosphate  (cytosol)
   Genes: 1423771_._3_._peg_._1684 or 1423771_._3_._peg_._2041

201. ITP:D-fructose-6-phosphate 1-phosphotransferase (rxn00557_c), EC 2.7.1.11
   ITP + D-fructose-6-phosphate <=> H+ + IDP + D-fructose-1,6-bisphosphate  (cytosol)
   Genes: 1423771_._3_._peg_._521 or 1423771_._3_._peg_._973

202. UTP:D-fructose-6-phosphate 1-phosphotransferase (rxn00556_c), EC 2.7.1.11
   UTP + D-fructose-6-phosphate <=> UDP + H+ + D-fructose-1,6-bisphosphate  (cytosol)
   Genes: 1423771_._3_._peg_._521 or 1423771_._3_._peg_._973

203. ADP:D-fructose-6-phosphate 1-phosphotransferase (rxn04043_c), EC 2.7.1.146
   ADP + D-fructose-6-phosphate <=> AMP + 2 H+ + D-fructose-1,6-bisphosphate  (cytosol)
   Genes: 1423771_._3_._peg_._524 or 1423771_._3_._peg_._803

204. CTP:D-fructose-6-phosphate 1-phosphotransferase (rxn00554_c), EC 2.7.1.11
   CTP + D-fructose-6-phosphate <=> H+ + CDP + D-fructose-1,6-bisphosphate  (cytosol)
   Genes: 1423771_._3_._peg_._521 or 1423771_._3_._peg_._973

205. D-mannose-6-phosphate aldose-ketose-isomerase (rxn00559_c), EC 5.3.1.8
   D-mannose-6-phosphate <=> D-fructose-6-phosphate  (cytosol)
   Genes: 1423771_._3_._peg_._719

206. D-glucose-6-phosphate aldose-ketose-isomerase (rxn00558_c), EC 5.3.1.9
   D-glucose-6-phosphate <=> D-fructose-6-phosphate  (cytosol)
   Genes: 1423771_._3_._peg_._1170

207. beta-D-fructose-2,6-bisphosphate 2-phosphohydrolase (rxn00550_c), EC 3.1.3.46
   H2O + D-Fructose 2,6-bisphosphate <=> Phosphate + 2 H+ + D-fructose-6-phosphate  (cytosol)
   Genes: 1423771_._3_._peg_._2005

208. Maltodextrin glucosidase (maltoheptaose) (rxn08936_c)
   H2O + Maltoheptaose <=> D-Glucose + Maltohexaose  (cytosol)
   Genes: 1423771_._3_._peg_._1592

209. beta-glucosidase (methyl-alpha-D-glucoside) (rxn09978_c), EC 3.2.1.21
   H2O + alpha-Methyl-D-glucoside <=> D-Glucose + Methanol  (cytosol)
   Genes: 1423771_._3_._peg_._1175

210. beta-glucosidase (rxn09979_c), EC 3.2.1.21
   H2O + beta-Methylglucoside <=> D-Glucose + Methanol  (cytosol)
   Genes: 1423771_._3_._peg_._1175

211. Gal-beta1->3GalNAc-beta1->4Gal-beta1->4Glc-beta1->1'Cer galactohydrolase (rxn03462_c), EC 3.2.1.23
   H2O + GA1 <=> Galactose + GA2  (cytosol)
   Genes: 1423771_._3_._peg_._1163 or 1423771_._3_._peg_._143

212. rxn06752 (rxn06752_c), EC 3.2.1.18
   H2O + GM2 <=> Neu5Ac + GA2  (cytosol)
   Genes: 1423771_._3_._peg_._1175

213. rxn06394 (rxn06394_c), EC 3.2.1.18
   Neu5Ac + LacCer <=> H2O + GM3  (cytosol)
   Genes: 1423771_._3_._peg_._1175

214. rxn03467 (rxn03467_c), EC 3.2.1.18
   H2O + GT1b <=> Neu5Ac + GD1b  (cytosol)
   Genes: 1423771_._3_._peg_._1175

215. rxn06760 (rxn06760_c), EC 3.2.1.18
   Neu5Ac + GM1 <=> H2O + GD1a  (cytosol)
   Genes: 1423771_._3_._peg_._1175

216. rxn03185 (rxn03185_c), EC 2.4.99.8
   CMP-N-acetylneuraminate + GD1a <=> CMP + H+ + GT1b  (cytosol)
   Genes: 1423771_._3_._peg_._1870

217. rxn06759 (rxn06759_c), EC 2.4.99.8
   CMP-N-acetylneuraminate + GM1 <=> CMP + H+ + GD1b  (cytosol)
   Genes: 1423771_._3_._peg_._1870

218. ATP:nucleoside-phosphate phosphotransferase (rxn05814_c), EC 2.7.4.4
   ATP + Nucleoside phosphate <=> ADP + NDP  (cytosol)
   Genes: 1423771_._3_._peg_._672

219. myristoyl-lipoteichoic acid synthesis (n=24), unlinked, D-alanine substituted (rxn10317_c)
   24 ATP + 24 D-Alanine + Myristoyllipoteichoic acid (n=24), linked, unsubstituted => 24 PPi + 24 AMP + 50 H+ + Myristoyllipoteichoic acid (n=24), linked, D-alanine substituted  (cytosol)
   Genes: 1423771_._3_._peg_._1939

220. CDP-diacylglycerol synthetase (n-C14:1) (rxn08308_c), EC 2.7.7.41
   CTP + 1,2-ditetradec-7-enoyl-sn-glycerol 3-phosphate <=> PPi + H+ + CDP-1,2-ditetradec-7-enoylglycerol  (cytosol)
   Genes: 1423771_._3_._peg_._615

221. O3-acetyl-L-serine:thiosulfate 2-amino-2-carboxyethyltransferase (reducing, L-cysteine-forming) (rxn05733_c), EC 2.5.1.47, 2.5.1.49
   H2S2O3 + O-Acetyl-L-serine + trdrd => Acetate + H+ + Sulfite + L-Cysteine + trdox  (cytosol)
   Genes: 1423771_._3_._peg_._1856

222. citrate oxaloacetate-lyase (forming acetate from the pro-S carboxymethyl group of citrate) (rxn00265_c), EC 4.1.3.6
   Citrate <=> Acetate + Oxaloacetate  (cytosol)
   Genes: 1423771_._3_._peg_._938 or 1423771_._3_._peg_._939 or 1423771_._3_._peg_._937

223. NADH dehydrogenase (menaquinone-8 & 0 protons) (rxn08971_c), EC 1.6.5.3
   NADH + H+ + Menaquinone 8 => NAD + Menaquinol 8  (cytosol)
   Genes: 1423771_._3_._peg_._1148

224. quinone reductase (rxn08976_c), EC 1.6.5.2, 1.6.5.3
   NADH + H+ + 2-Demethylmenaquinone 8 => NAD + 2-Demethylmenaquinol 8  (cytosol)
   Genes: 1423771_._3_._peg_._1148

225. rxn02687 (rxn02687_c), EC 1.1.1.379, 1.2.1.-
   NAD + (R)-Mandelate <=> NADH + H+ + Benzoylformate  (cytosol)
   Genes: 1423771_._3_._peg_._1321

226. 2-Aryl-2-methylmalonate carboxy-lyase (rxn03509_c), EC 4.1.1.76
   H+ + 2-Aryl-2-methylmalonate <=> CO2 + 2-Arylpropionate  (cytosol)
   Genes: 1423771_._3_._peg_._1262

227. ATP:sedoheptulose 1-phosphotransferase (rxn02703_c), EC 2.7.1.3
   ATP + Volemulose <=> ADP + Sedoheptulose 1-phosphate  (cytosol)
   Genes: 1423771_._3_._peg_._892

228. reduced-riboflavin:NAD+ oxidoreductase (rxn08521_c), EC 1.5.1.30, 1.5.1.41
   NADH + 2 H+ + Riboflavin <=> NAD + Reduced riboflavin  (cytosol)
   Genes: 1423771_._3_._peg_._1867

229. NAD kinase (dTTP) (rxn10060_c), EC 2.7.1.23
   NAD + TTP <=> NADP + H+ + dTDP  (cytosol)
   Genes: 1423771_._3_._peg_._376

230. methionyl aminopeptidase (rxn12638_c)
   H2O + gly-pro-L => Glycine + L-Proline  (cytosol)
   Genes: 1423771_._3_._peg_._1123 or 1423771_._3_._peg_._1863

231. isotetradecanoyl-phosphatidate cytidylyltransferase (rxn10222_c), EC 2.7.7.41
   CTP + 1,2-diisotetradecanoyl-sn-glycerol 3-phosphate <=> PPi + H+ + CDP-1,2-diisotetradecanoylglycerol  (cytosol)
   Genes: 1423771_._3_._peg_._615

232. lactate oxidation (rxn08792_c), EC 1.1.2.3
   L-Lactate + Ubiquinone-8 => Pyruvate + Ubiquinol-8  (cytosol)
   Genes: 1423771_._3_._peg_._109 or 1423771_._3_._peg_._1115 or 1423771_._3_._peg_._1285 or 1423771_._3_._peg_._2067 or 1423771_._3_._peg_._820 or 1423771_._3_._peg_._931

233. Biuret amidohydrolase (rxn03848_c), EC 3.5.1.84
   H2O + H+ + Biuret <=> CO2 + NH3 + Urea  (cytosol)
   Genes: 1423771_._3_._peg_._1818 or 1423771_._3_._peg_._336

234. isopentadecanoyl-lipoteichoic acid synthesis (n=24), unlinked, D-alanine substituted (rxn10322_c)
   24 ATP + 24 D-Alanine + Isopentadecanoyllipoteichoic acid (n=24), linked, unsubstituted => 24 PPi + 24 AMP + 48 H+ + Isopentadecanoyllipoteichoic acid (n=24), linked, D-alanine substituted  (cytosol)
   Genes: 1423771_._3_._peg_._1939

235. 14-methyl-trans-pentadec-2-enoyl-ACP:NAD+ oxidoreductase (A-specific) (rxn05450_c), EC 1.3.1.0
   NADH + H+ + 14-methyl-trans-pentadec-2-enoyl-ACP => NAD + 14-methyl-pentadecanoyl-ACP  (cytosol)
   Genes: 1423771_._3_._peg_._79

236. Undecaprenyl-diphospho-N-acetylmuramoyl-(N-acetylglucosamine)- (rxn03406_c), EC 6.3.1.2
   ATP + NH3 + Undecaprenyl-diphospho-N-acetylmuramoyl-(N-acetylglucosamine)-L-alanyl-D-glutamyl-L-lysyl-D-alanyl-D-alanine => ADP + Phosphate + H+ + Undecaprenyl-diphospho-N-acetylmuramoyl-(N-acetylglucosamine)-L-alanyl-D-glutaminyl-L-lysyl-D-alanyl-D-alanine  (cytosol)
   Genes: 1423771_._3_._peg_._1842

237. 10-methyl-trans-undec-2-enoyl-ACP:NAD+ oxidoreductase (A-specific) (rxn05448_c), EC 1.3.1.0
   NADH + H+ + 10-methyl-trans-undec-2-enoyl-ACP => NAD + 10-methyl-undecanoyl-ACP  (cytosol)
   Genes: 1423771_._3_._peg_._79

238. 10-methyl-undecanoyl-ACP:malonyl-[acyl-carrier-protein] C-acyltransferase (decarboxylating) (rxn05425_c), EC 2.3.1.0
   Malonyl-acyl-carrierprotein- + 10-methyl-undecanoyl-ACP => CO2 + ACP + 12-methyl-3-oxo-tridecanoyl-ACP  (cytosol)
   Genes: 1423771_._3_._peg_._69 and 1423771_._3_._peg_._73

239. 6-methyl-trans-hept-2-enoyl-ACP:NAD+ oxidoreductase (A-specific) (rxn05446_c), EC 1.3.1.0
   NADH + H+ + 6-methyl-trans-hept-2-enoyl-ACP => NAD + 6-methyl-heptanoyl-ACP  (cytosol)
   Genes: 1423771_._3_._peg_._79

240. 6-methyl-heptanoyl-ACP:malonyl-[acyl-carrier-protein] C-acyltransferase (decarboxylating) (rxn05417_c), EC 2.3.1.0
   Malonyl-acyl-carrierprotein- + 6-methyl-heptanoyl-ACP => CO2 + ACP + 8-methyl-3-oxo-nonanoyl-ACP  (cytosol)
   Genes: 1423771_._3_._peg_._69 and 1423771_._3_._peg_._73

241. guanylate kinase (GMP:dATP) (rxn09562_c)
   H+ + dATP + GMP <=> GDP + dADP  (cytosol)
   Genes: 1423771_._3_._peg_._672

242. rxn03282 (rxn03282_c), EC 1.1.1.1
   NAD + 5beta-Cholestane-3alpha,7alpha,26-triol <=> NADH + H+ + 3alpha,7alpha-Dihydroxy-5beta-cholestan-26-al  (cytosol)
   Genes: 1423771_._3_._peg_._1358 or 1423771_._3_._peg_._43 or 1423771_._3_._peg_._925 or 1423771_._3_._peg_._978

243. Isomaltose 6-alpha-D-glucanohydrolase (rxn01259_c), EC 3.2.1.10
   H2O + Brachiose => 2 D-Glucose  (cytosol)
   Genes: 1423771_._3_._peg_._1592

244. RNA transcription (rxn13784_c)
   => RNA transcription  (cytosol)
   Genes: 1423771_._3_._peg_._1018 and 1423771_._3_._peg_._1310 and 1423771_._3_._peg_._1974 and 1423771_._3_._peg_._1975 and 1423771_._3_._peg_._399 and 1423771_._3_._peg_._610 and 1423771_._3_._peg_._689 and 1423771_._3_._peg_._983 and 1423771_._3_._peg_._984

245. Lysophospholipase L1 (2-acylglycerophosphotidate, n-C14:1) (periplasm) (rxn08798_c), EC 3.1.1.5
   H2O + 1-tetradec-7-enoyl-sn-glycerol 3-phosphate => 2 H+ + Glycerol-3-phosphate + tetradecenoate  (cytosol)
   Genes: 1423771_._3_._peg_._1329

246. N-Methylhexanamide amidohydrolase (rxn02584_c), EC 3.5.1.39
   H2O + N-Methylhexanamide <=> Methanamine + Hexanoate  (cytosol)
   Genes: 1423771_._3_._peg_._1544

247. CDP-diacylglycerol synthetase (n-C12:0) (rxn08306_c), EC 2.7.7.41
   CTP + 1,2-didodecanoyl-sn-glycerol 3-phosphate <=> PPi + H+ + CDP-1,2-didodecanoylglycerol  (cytosol)
   Genes: 1423771_._3_._peg_._615

248. alpha-D-Hexose 1-phosphate 1,6-phosphomutase (rxn02379_c), EC 5.4.2.2
   alpha-D-Hexose 1-phosphate <=> alpha-D-Hexose 6-phosphate  (cytosol)
   Genes: 1423771_._3_._peg_._1254

249. isotetradecanoyl-lipoteichoic acid synthesis (n=24), unlinked, D-alanine substituted (rxn10321_c)
   24 ATP + 24 D-Alanine + Isotetradecanoyllipoteichoic acid (n=24), linked, unsubstituted => 24 PPi + 24 AMP + 48 H+ + Isotetradecanoyllipoteichoic acid (n=24), linked, D-alanine substituted  (cytosol)
   Genes: 1423771_._3_._peg_._1939

250. aminopeptidase (rxn12643_c), EC 3.4.13.18
   H2O + Ala-Leu => L-Alanine + L-Leucine  (cytosol)
   Genes: 1423771_._3_._peg_._1123 or 1423771_._3_._peg_._1863

251. Secondary_alcohol:NAD+ oxidoreductase (rxn05872_c), EC 1.1.1.1
   NAD + Secondary alcohol <=> NADH + H+ + Ketone  (cytosol)
   Genes: 1423771_._3_._peg_._1358 or 1423771_._3_._peg_._43 or 1423771_._3_._peg_._925 or 1423771_._3_._peg_._978

252. myristoyl-lipoteichoic acid synthesis (n=24), linked, glucose substituted (rxn10299_c), EC 2.4.1.52
   24 UDP-glucose + Myristoyllipoteichoic acid (n=24), linked, unsubstituted <=> 24 UDP + Myristoyllipoteichoic acid (n=24), linked, glucose substituted  (cytosol)
   Genes: 1423771_._3_._peg_._1945

253. Protein biosynthesis (rxn13782_c)
   => Protein biosynthesis  (cytosol)
   Genes: (1423771_._3_._peg_._1005 or 1423771_._3_._peg_._651) and (1423771_._3_._peg_._1833 or 1423771_._3_._peg_._34) and 1423771_._3_._peg_._1000 and 1423771_._3_._peg_._1001 and 1423771_._3_._peg_._1002 and 1423771_._3_._peg_._1003 and 1423771_._3_._peg_._1004 and 1423771_._3_._peg_._1006 and 1423771_._3_._peg_._1007 and 1423771_._3_._peg_._1008 and 1423771_._3_._peg_._1009 and 1423771_._3_._peg_._1010 and 1423771_._3_._peg_._1011 and 1423771_._3_._peg_._1015 and 1423771_._3_._peg_._1016 and 1423771_._3_._peg_._1017 and 1423771_._3_._peg_._1019 and 1423771_._3_._peg_._1024 and 1423771_._3_._peg_._1025 and 1423771_._3_._peg_._1032 and 1423771_._3_._peg_._1033 and 1423771_._3_._peg_._1034 and 1423771_._3_._peg_._1296 and 1423771_._3_._peg_._1297 and 1423771_._3_._peg_._1300 and 1423771_._3_._peg_._1307 and 1423771_._3_._peg_._1308 and 1423771_._3_._peg_._1525 and 1423771_._3_._peg_._1531 and 1423771_._3_._peg_._1555 and 1423771_._3_._peg_._1673 and 1423771_._3_._peg_._1772 and 1423771_._3_._peg_._1803 and 1423771_._3_._peg_._1804 and 1423771_._3_._peg_._1814 and 1423771_._3_._peg_._1824 and 1423771_._3_._peg_._1825 and 1423771_._3_._peg_._1852 and 1423771_._3_._peg_._1854 and 1423771_._3_._peg_._1928 and 1423771_._3_._peg_._1929 and 1423771_._3_._peg_._1932 and 1423771_._3_._peg_._26 and 1423771_._3_._peg_._28 and 1423771_._3_._peg_._322 and 1423771_._3_._peg_._323 and 1423771_._3_._peg_._354 and 1423771_._3_._peg_._38 and 1423771_._3_._peg_._387 and 1423771_._3_._peg_._389 and 1423771_._3_._peg_._391 and 1423771_._3_._peg_._398 and 1423771_._3_._peg_._40 and 1423771_._3_._peg_._411 and 1423771_._3_._peg_._506 and 1423771_._3_._peg_._537 and 1423771_._3_._peg_._543 and 1423771_._3_._peg_._559 and 1423771_._3_._peg_._583 and 1423771_._3_._peg_._620 and 1423771_._3_._peg_._676 and 1423771_._3_._peg_._683 and 1423771_._3_._peg_._698 and 1423771_._3_._peg_._704 and 1423771_._3_._peg_._987 and 1423771_._3_._peg_._988 and 1423771_._3_._peg_._991 and 1423771_._3_._peg_._992 and 1423771_._3_._peg_._993 and 1423771_._3_._peg_._994 and 1423771_._3_._peg_._995 and 1423771_._3_._peg_._996 and 1423771_._3_._peg_._997 and 1423771_._3_._peg_._998 and 1423771_._3_._peg_._999

254. CDP-diacylglycerol synthetase (n-C16:1) (rxn08310_c), EC 2.7.7.41
   CTP + 1,2-dihexadec-9-enoyl-sn-glycerol 3-phosphate <=> PPi + H+ + CDP-1,2-dihexadec-9-enoylglycerol  (cytosol)
   Genes: 1423771_._3_._peg_._615

255. anteisopentadecanoyl-phosphatidate cytidylyltransferase (rxn10224_c), EC 2.7.7.41
   CTP + 1,2-dianteisopentadecanoyl-sn-glycerol 3-phosphate <=> PPi + H+ + CDP-1,2-dianteisopentadecanoylglycerol  (cytosol)
   Genes: 1423771_._3_._peg_._615

256. Lysophospholipase L2 (2-acylglycerophosphoglycerol, n-C14:1) (rxn08847_c), EC 3.1.1.5
   H2O + 2-Acyl-sn-glycero-3-phosphoglycerol tetradec-7-enoyl => H+ + Glycerophosphoglycerol + tetradecenoate  (cytosol)
   Genes: 1423771_._3_._peg_._1329

257. palmitoyl-lipoteichoic acid synthesis (n=24), unlinked, D-alanine substituted (rxn10316_c)
   24 ATP + 24 D-Alanine + Palmitoyllipoteichoic acid (n=24), linked, unsubstituted => 24 PPi + 24 AMP + 48 H+ + Palmitoyllipoteichoic acid (n=24), linked, D-alanine substituted  (cytosol)
   Genes: 1423771_._3_._peg_._1939

258. isohexadecanoyl-lipoteichoic acid synthesis (n=24), unlinked, D-alanine substituted (rxn10324_c)
   24 ATP + 24 D-Alanine + Isohexadecanoyllipoteichoic acid (n=24), linked, unsubstituted => 24 PPi + 24 AMP + 48 H+ + Isohexadecanoyllipoteichoic acid (n=24), linked, D-alanine substituted  (cytosol)
   Genes: 1423771_._3_._peg_._1939

259. Maltodextrin glucosidase (dextrin) (rxn09989_c)
   5 H2O + Dextrin => 6 D-Glucose  (cytosol)
   Genes: 1423771_._3_._peg_._1592

260. anteisopentadecanoyl-lipoteichoic acid synthesis (n=24), linked, glucose substituted (rxn10305_c), EC 2.4.1.52
   24 UDP-glucose + Anteisopentadecanoyllipoteichoic acid (n=24), linked, unsubstituted <=> 24 UDP + Anteisopentadecanoyllipoteichoic acid (n=24), linked, glucose substituted  (cytosol)
   Genes: 1423771_._3_._peg_._1945

261. UDPglucosamine 4-epimerase (rxn02737_c), EC 5.1.3.16
   UDP-glucosamine <=> UDP-galactosamine  (cytosol)
   Genes: 1423771_._3_._peg_._63

262. ATP:erythritol 4-phosphotransferase (rxn01754_c), EC 2.7.1.27
   ATP + Phycite <=> ADP + D-Erythritol 4-phosphate  (cytosol)
   Genes: 1423771_._3_._peg_._1451

263. 3-Oxooctodecanoyl-ACP:malonyl-[acyl-carrier-protein] C-acyltransferase (decarboxylating) (rxn05460_c), EC 2.3.1.0
   hexadecanoyl-acp + Malonyl-acyl-carrierprotein- => CO2 + ACP + 3-Oxooctodecanoyl-ACP  (cytosol)
   Genes: 1423771_._3_._peg_._69 and 1423771_._3_._peg_._73

264. rxn04132 (rxn04132_c)
   H2O + 5-Hydroxyisourate => CO2 + H+ + (R)-Allantoin  (cytosol)

265. L-Lactate dehydrogenase (menaquinone) (rxn08793_c), EC 1.1.2.3
   L-Lactate + Menaquinone 8 => Pyruvate + Menaquinol 8  (cytosol)
   Genes: 1423771_._3_._peg_._109 or 1423771_._3_._peg_._1115 or 1423771_._3_._peg_._1285 or 1423771_._3_._peg_._2067 or 1423771_._3_._peg_._820 or 1423771_._3_._peg_._931

266. anteisopentadecanoyl-lipoteichoic acid synthesis (n=24), unlinked, D-alanine substituted (rxn10323_c)
   24 ATP + 24 D-Alanine + Anteisopentadecanoyllipoteichoic acid (n=24), linked, unsubstituted => 24 PPi + 24 AMP + 47 H+ + Anteisopentadecanoyllipoteichoic acid (n=24), linked, D-alanine substituted  (cytosol)
   Genes: 1423771_._3_._peg_._1939

267. Lysophospholipase L2 (2-acylglycerophosphoethanolamine, n-C14:1) (rxn08840_c), EC 3.1.1.5
   H2O + 2-Acyl-sn-glycero-3-phosphoethanolamine tetradec-7-enoyl => H+ + Glycerophosphoethanolamine + tetradecenoate  (cytosol)
   Genes: 1423771_._3_._peg_._1329

268. ATP:protein-L-histidine N(pi)-phosphotransferase (rxn06197_c), EC 2.7.13.1
   ATP + Protein histidine <=> ADP + H+ + Protein N-pros-phosphohistidine  (cytosol)
   Genes: 1423771_._3_._peg_._1583

269. isotetradecanoyl-lipoteichoic acid synthesis (n=24), linked, glucose substituted (rxn10303_c), EC 2.4.1.52
   24 UDP-glucose + Isotetradecanoyllipoteichoic acid (n=24), linked, unsubstituted <=> 24 UDP + Isotetradecanoyllipoteichoic acid (n=24), linked, glucose substituted  (cytosol)
   Genes: 1423771_._3_._peg_._1945

270. CDP-diacylglycerol synthetase (n-C18:1) (rxn08312_c), EC 2.7.7.41
   CTP + 1,2-dioctadec-11-enoyl-sn-glycerol 3-phosphate <=> PPi + H+ + CDP-1,2-dioctadec-11-enoylglycerol  (cytosol)
   Genes: 1423771_._3_._peg_._615

271. rxn06750 (rxn06750_c), EC 2.4.99.8
   CMP-N-acetylneuraminate + GM2 <=> CMP + H+ + GD2  (cytosol)
   Genes: 1423771_._3_._peg_._1870

272. CDP-diacylglycerol synthetase (n-C16:0) (rxn08309_c), EC 2.7.7.41
   CTP + 1,2-dihexadecanoyl-sn-glycerol 3-phosphate <=> PPi + H+ + CDP-1,2-dihexadecanoylglycerol  (cytosol)
   Genes: 1423771_._3_._peg_._615

273. 4-methyl-trans-pent-2-enoyl-ACP:NAD+ oxidoreductase (A-specific) (rxn05445_c), EC 1.3.1.0
   NADH + H+ + 4-methyl-trans-pent-2-enoyl-ACP => NAD + 4-methyl-pentanoyl-ACP  (cytosol)
   Genes: 1423771_._3_._peg_._79

274. 4-methyl-pentanoyl-ACP:malonyl-[acyl-carrier-protein] C-acyltransferase (decarboxylating) (rxn05413_c), EC 2.3.1.0
   Malonyl-acyl-carrierprotein- + 4-methyl-pentanoyl-ACP => CO2 + ACP + 6-methyl-3-oxo-heptanoyl-ACP  (cytosol)
   Genes: 1423771_._3_._peg_._69 and 1423771_._3_._peg_._73

275. 12-methyl-trans-tridec-2-enoyl-ACP:NAD+ oxidoreductase (A-specific) (rxn05449_c), EC 1.3.1.0
   NADH + H+ + 12-methyl-trans-tridec-2-enoyl-ACP => NAD + 12-methyl-tridecanoyl-ACP  (cytosol)
   Genes: 1423771_._3_._peg_._79

276. 12-methyl-tridecanoyl-ACP:malonyl-[acyl-carrier-protein] C-acyltransferase (decarboxylating) (rxn05429_c), EC 2.3.1.0
   Malonyl-acyl-carrierprotein- + 12-methyl-tridecanoyl-ACP => CO2 + ACP + 14-methyl-3-oxo-pentadecanoyl-ACP  (cytosol)
   Genes: 1423771_._3_._peg_._69 and 1423771_._3_._peg_._73

277. [Protein]-L-serine epimerase (rxn06870_c), EC 5.1.1.16
   Protein serine <=> [Protein]-D-serine  (cytosol)
   Genes: 1423771_._3_._peg_._1564

278. CMP-N-acetylneuraminate:alpha-N-acetylneuraminyl-2,3-beta-D-galactoside alpha-2,8-N-acetylneuraminyltransferase (rxn06728_c), EC 2.4.99.8
   CMP-N-acetylneuraminate + alpha-N-Acetylneuraminyl-2,3-beta-D-galactosyl-R <=> CMP + H+ + alpha-N-Acetylneuraminyl-2,8-alpha-N-acetylneuraminyl-2,3-beta-D- galactosyl-R  (cytosol)
   Genes: 1423771_._3_._peg_._1870

279. Lysophospholipase L1 (2-acylglycerophosphoethanolamine, n-C18:0) (periplasm) (rxn08808_c), EC 3.1.1.5
   H2O + H+ + L-2-Lysophosphatidylethanolamine => Glycerophosphoethanolamine + ocdca  (cytosol)
   Genes: 1423771_._3_._peg_._1329

280. isohexadecanoyl-lipoteichoic acid synthesis (n=24), linked, glucose substituted (rxn10306_c), EC 2.4.1.52
   24 UDP-glucose + Isohexadecanoyllipoteichoic acid (n=24), linked, unsubstituted <=> 24 UDP + Isohexadecanoyllipoteichoic acid (n=24), linked, glucose substituted  (cytosol)
   Genes: 1423771_._3_._peg_._1945

281. Lysolecithin 2,3-acylmutase (rxn02391_c), EC 5.4.1.1
   3-Lysolecithin <=> 2-Lysolecithin  (cytosol)
   Genes: 1423771_._3_._peg_._150

282. isopentadecanoyl-phosphatidate cytidylyltransferase (rxn10223_c), EC 2.7.7.41
   CTP + 1,2-diisopentadecanoyl-sn-glycerol 3-phosphate <=> PPi + H+ + CDP-1,2-diisopentadecanoylglycerol  (cytosol)
   Genes: 1423771_._3_._peg_._615

283. 3-Hydroxy-2-methylpropanoate:NAD+ oxidoreductase (rxn01480_c), EC 1.1.1.31
   NAD + 3-Hydroxyisobutyrate <=> NADH + H+ + 3-Oxo-2-methylpropanoate  (cytosol)
   Genes: 1423771_._3_._peg_._734

284. Dihydrolipoamide:NAD+ oxidoreductase (rxn01241_c), EC 1.8.1.4
   NAD + Dihydrolipoamide <=> NADH + H+ + Lipoamide  (cytosol)
   Genes: 1423771_._3_._peg_._2071 or 1423771_._3_._peg_._2157

285. Lysophospholipase L2 (2-acylglycerophosphotidate, n-C14:1) (rxn08819_c), EC 3.1.1.5
   H2O + 2-tetradec-7-enoyl-sn-glycerol 3-phosphate => 2 H+ + Glycerol-3-phosphate + tetradecenoate  (cytosol)
   Genes: 1423771_._3_._peg_._1329

286. glucosyltransferase III (LPS core synthesis) (rxn08620_c)
   UDP-glucose + glucosyl-galactosyl-glucosyl-inner core oligosaccharide lipid A <=> UDP + glucosyl-glucosyl-galactosyl-glucosyl-inner core oligosaccharide lipid A  (cytosol)
   Genes: 1423771_._3_._peg_._1652

287. 8-methyl-trans-non-2-enoyl-ACP:NAD+ oxidoreductase (A-specific) (rxn05447_c), EC 1.3.1.0
   NADH + H+ + 8-methyl-trans-non-2-enoyl-ACP => NAD + 8-methyl-nonanoyl-ACP  (cytosol)
   Genes: 1423771_._3_._peg_._79

288. 8-methyl-nonanoyl-ACP:malonyl-[acyl-carrier-protein] C-acyltransferase (decarboxylating) (rxn05421_c), EC 2.3.1.0
   Malonyl-acyl-carrierprotein- + 8-methyl-nonanoyl-ACP => CO2 + ACP + 10-methyl-3-oxo-undecanoyl-ACP  (cytosol)
   Genes: 1423771_._3_._peg_._69 and 1423771_._3_._peg_._73

289. Undecaprenyl-diphospho-N-acetylmuramoyl-(N-acetylglucosamine)- (rxn03409_c), EC 6.3.1.2
   ATP + NH3 + Undecaprenyl-diphospho-N-acetylmuramoyl--N-acetylglucosamine-L-ala-D-glu-meso-2-6-diaminopimeloyl-D-ala-D-ala => ADP + Phosphate + H+ + Undecaprenyl-diphospho-N-acetylmuramoyl-(N-acetylglucosamine)-L-alanyl-D-glutaminyl-meso-2,6-diaminopimeloyl-D-alanyl-D-alanine  (cytosol)
   Genes: 1423771_._3_._peg_._1842

290. adenylate kinase (Inorganic triphosphate) (rxn10052_c)
   AMP + Triphosphate <=> ADP + PPi  (cytosol)
   Genes: 1423771_._3_._peg_._1013

291. rxn04133 (rxn04133_c)
   H2O + 5-Hydroxyisourate => CO2 + H+ + Allantoin  (cytosol)

292. Nomega,Nomega'-dimethyl-L-arginine dimethylamidohydrolase (rxn01819_c), EC 3.5.3.18
   H2O + NG,NG-Dimethyl-L-arginine => Citrulline + (CH3)2NH  (cytosol)
   Genes: 1423771_._3_._peg_._727

293. Acetamide amidohydrolase (rxn00231_c), EC 3.5.1.4
   H2O + Acetamide => NH3 + Acetate  (cytosol)
   Genes: 1423771_._3_._peg_._739

294. hydrogen peroxide reductase (thioredoxin) (rxn09296_c), EC 1.11.1.-
   H2O2 + trdrd => 2 H2O + trdox  (cytosol)
   Genes: Thioredoxin or Thioredoxin

295. trans-Octodec-2-enoyl-ACP:NAD+ oxidoreductase (A-specific) (rxn05464_c), EC 1.3.1.0
   NADH + H+ + trans-Octodec-2-enoyl-ACP => NAD + Octodecanoyl-ACP  (cytosol)
   Genes: 1423771_._3_._peg_._79

296. CDP-diacylglycerol synthetase (n-C14:0) (rxn08307_c), EC 2.7.7.41
   CTP + 1,2-ditetradecanoyl-sn-glycerol 3-phosphate <=> PPi + H+ + CDP-1,2-ditetradecanoylglycerol  (cytosol)
   Genes: 1423771_._3_._peg_._615

297. S-Alkyl-L-cysteine S-oxide alkyl-sulfenate-lyase (rxn06517_c), EC 4.4.1.4
   S-Alkyl-L-cysteine S-oxide <=> Dehydroalanine + Alkyl sulfenate  (cytosol)
   Genes: 1423771_._3_._peg_._512

298. 2-dehydropantoate formaldehyde-lyase (3-methyl-2-oxobutanoate-forming) (rxn00905_c), EC 2.1.2.11, 4.1.2.12
   2-Dehydropantoate <=> Formaldehyde + 3-Methyl-2-oxobutanoate  (cytosol)
   Genes: 1423771_._3_._peg_._1073

299. formaldehyde:NAD+ oxidoreductase (mycothiol-formylating) (rxn03618_c), EC 1.2.1.-, 1.2.1.66
   NAD + Formaldehyde + Mycothiol <=> NADH + H+ + S-Formylmycothiol  (cytosol)
   Genes: 1423771_._3_._peg_._1321

300. Adenosine 3',5'-bisphosphate 3'-phosphohydrolase (rxn00137_c), EC 3.1.3.7
   H2O + Adenosine 3-5-bisphosphate => Phosphate + AMP  (cytosol)

301. 2-octaprenylphenol hydroxylase (rxn12225_c)
   O2 + 2 2-Octaprenylphenol => 2 2-Octaprenyl-6-hydroxyphenol  (cytosol)

302. (S)-2-methylbutanoyl-CoA:oxygen 2,3-oxidoreductase (rxn02268_c), EC 1.3.99.2
   2 H2O + 2 Tiglyl-CoA => O2 + 2 2-Methylbutyryl-CoA  (cytosol)

303. TECA4S (rxn10197_c)
   H2O + 30 UDP-glucose + 30 UDP-N-acetyl-D-galactosamine => 30 UDP + 30 H+ + 30 UMP + tcam  (cytosol)

304. S-adenosylmethione:2-demthylmenaquinone methyltransferase (menaquinone 7) (rxn13661_c)
   S-Adenosyl-homocysteine + H+ + Menaquinone 7 => S-Adenosyl-L-methionine + 2dmmq7  (cytosol)

305. 1,4-dihydroxy-2-naphthoate octaprenyltransferase (rxn05267_c)
   NADH + CO2 + PPi + H+ + 2dmmq7 => NAD + 1-4-Dihydroxy-2-naphthoate + all-trans-Heptaprenyl diphosphate  (cytosol)

306. rxn12008 (rxn12008_c), EC 2.5.1.-
   Isopentenyldiphosphate + all-trans-Heptaprenyl diphosphate => PPi + H+ + Farnesylfarnesylgeraniol  (cytosol)

307. CDP-glycerol:poly(glycerophosphate) glycerophosphotransferase (rxn10192_c), EC 2.7.8.12
   45 CDPglycerol + N-Acetyl-beta-D-mannosaminyl-1,4-N-acetyl-D- glucosaminyldiphosphoundecaprenol => 45 CMP + 45 H+ + Prenol-45n teichoic acid  (cytosol)

308. Poly(glycerol-phosphate) alpha-glucosyltransferase (rxn10193_c), EC 2.4.1.52
   45 UDP-glucose + Prenol-45n teichoic acid <=> 45 UDP + Prenol-45n teichoic acid-glucose substituted  (cytosol)
   Genes: 1423771_._3_._peg_._1945

309. D-alanine-poly(phosphoribitol) ligase (rxn10191_c), EC 6.1.1.13
   45 ATP + 45 D-Alanine + Prenol-45n teichoic acid => 45 PPi + 45 AMP + 90 H+ + Prenol-45n teichoic acid-alanine substituted  (cytosol)
   Genes: 1423771_._3_._peg_._1936 and 1423771_._3_._peg_._1937 and 1423771_._3_._peg_._1939

310. 2-octaprenyl-6-methoxyphenol hydroxylase (rxn12224_c)
   O2 + 2-Octaprenyl-6-methoxyphenol => H2O + 2-Octaprenyl-6-methoxy-1,4-benzoquinone  (cytosol)

311. trans-hexaprenyltranstransferase (rxn03891_c), EC 2.5.1.-, 2.5.1.30
   Isopentenyldiphosphate + all-trans-Hexaprenyl diphosphate => PPi + H+ + all-trans-Heptaprenyl diphosphate  (cytosol)

312. acyl-CoA dehydrogenase (isovaleryl-CoA) (rxn13659_c), EC 1.3.99.10
   NADH + H+ + Dimethylacryloyl-CoA => NAD + Isovaleryl-CoA  (cytosol)

313. biotin-carboxyl-carrier-protein:carbon-dioxide ligase (ADP-forming) (rxn06672_c), EC 6.3.4.14
   ATP + H2CO3 + Holo-[carboxylase] <=> ADP + Phosphate + H+ + Carboxybiotin-carboxyl-carrier protein  (cytosol)
   Genes: (1423771_._3_._peg_._2009 or 1423771_._3_._peg_._74) and (1423771_._3_._peg_._2010 or 1423771_._3_._peg_._76) and 1423771_._3_._peg_._83

314. Acetyl-CoA:carbon-dioxide ligase (ADP-forming) (rxn06673_c), EC 6.4.1.2
   Acetyl-CoA + Carboxybiotin-carboxyl-carrier protein => Malonyl-CoA + Holo-[carboxylase]  (cytosol)
   Genes: 1423771_._3_._peg_._77 and 1423771_._3_._peg_._78

315. glycogen synthase (ADPGlc) (rxn08615_c), EC 2.4.1.21
   ADPglucose + glycogen(n-1) <=> ADP + Glycogen  (cytosol)
   Genes: 1423771_._3_._peg_._1662

316. 1,4-alpha-glucan-branching enzyme (rxn05740_c)
   Phosphate + Glycogen <=> Glucose-1-phosphate + glycogen(n-1)  (cytosol)
   Genes: 1423771_._3_._peg_._1661

317. Cystathionine L-homocysteine-lyase (deaminating) (rxn00950_c), EC 4.4.1.8
   H2O + Cystathionine => NH3 + Pyruvate + Homocysteine  (cytosol)
   Genes: 1423771_._3_._peg_._512

318. L-Serine hydro-lyase (adding homocysteine) (rxn00953_c), EC 4.2.1.22
   L-Serine + Homocysteine => H2O + Cystathionine  (cytosol)